Transport reactions in Homo sapiens (part 2 of 20)
Subsystem of blankName (QuantitativeBiology/ai-hackathon-humangem), a genome-scale metabolic model of Homo sapiens. It holds 4157 reactions and 563 genes.

155. L-Carnitine Outward Transport (H+ Antiport) (MAR00137)
   H+ [extracellular] + L-carnitine [cytosol] => H+ [cytosol] + L-carnitine [extracellular]
   Genes: SLC22A4
   Evidence: PMID 12883891

156. Carnitine Transport by Atb0 (MAR09875)
   chloride [extracellular] + L-carnitine [extracellular] + 2 Na+ [extracellular] => chloride [cytosol] + L-carnitine [cytosol] + 2 Na+ [cytosol]
   Genes: SLC6A14

157. MAR05990
   chloride [cytosol] + K+ [cytosol] => chloride [extracellular] + K+ [extracellular]
   Genes: SLC12A7 or SLC12A4 or SLC12A5 or SLC12A6
   Evidence: PMID 12739168, 8663127

158. MAR04956
   2 chloride [extracellular] + K+ [extracellular] + Na+ [extracellular] => 2 chloride [cytosol] + K+ [cytosol] + Na+ [cytosol]
   Genes: SLC12A2 or SLC12A1
   Evidence: PMID 12739168, 8640224

159. Bicarbonate Transport (HCl/ (Hcl/NaHCO3 Antiport) (MAR01525)
   chloride [cytosol] + H+ [cytosol] + HCO3- [extracellular] + Na+ [extracellular] <=> chloride [extracellular] + H+ [extracellular] + HCO3- [cytosol] + Na+ [cytosol]
   Genes: SLC4A8 or SLC4A10
   Evidence: PMID 14722772

160. MAR05454
   chloride [extracellular] + 2 Na+ [extracellular] + taurine [extracellular] => chloride [cytosol] + 2 Na+ [cytosol] + taurine [cytosol]
   Genes: SLC6A6
   Evidence: PMID 12719981

161. Transport of 3-Ureidopropionate (MAR09459)
   chloride [extracellular] + 2 Na+ [extracellular] + 3-ureidopropionate [extracellular] <=> 3-ureidopropionate [cytosol] + chloride [cytosol] + 2 Na+ [cytosol]

162. Transport of 3-Ureidopropionate (MAR09526)
   H+ [extracellular] + 3-ureidopropionate [extracellular] <=> 3-ureidopropionate [cytosol] + H+ [cytosol]

163. Transport of 3-Ureidopropionate (MAR09533)
   3-ureidopropionate [extracellular] <=> 3-ureidopropionate [cytosol]

164. Betaine Transport by Bgt (MAR09873)
   betaine [extracellular] + chloride [extracellular] + Na+ [extracellular] <=> betaine [cytosol] + chloride [cytosol] + Na+ [cytosol]
   Genes: SLC6A12

165. MAR08890
   betaine [cytosol] <=> betaine [mitochondria]

166. GABA Transport by Bgt (MAR09886)
   4-aminobutyrate [extracellular] + chloride [extracellular] + Na+ [extracellular] <=> 4-aminobutyrate [cytosol] + chloride [cytosol] + Na+ [cytosol]
   Genes: SLC6A12

167. MAR07738
   3 4-aminobutyrate [cytosol] + ATP [cytosol] + H2O [cytosol] => 3 4-aminobutyrate [extracellular] + ADP [cytosol] + H+ [cytosol] + Pi [cytosol]
   Genes: SLC32A1

168. MAR04691
   4-aminobutyrate [extracellular] + 2 Na+ [extracellular] => 4-aminobutyrate [cytosol] + 2 Na+ [cytosol]
   Genes: SLC6A13 or SLC6A12 or SLC6A11 or SLC6A1

169. MAR04692
   4-aminobutyrate [cytosol] <=> 4-aminobutyrate [mitochondria]

170. MAR08355
   4-aminobutyrate [cytosol] + H+ [cytosol] <=> 4-aminobutyrate [lysosome] + H+ [lysosome]
   Genes: SLC36A1

171. GABA Secretion via Secretory Vesicle (ATP Driven) (MAR01314)
   4-aminobutyrate [cytosol] + ATP [cytosol] + H2O [cytosol] => 4-aminobutyrate [extracellular] + ADP [cytosol] + H+ [cytosol] + Pi [cytosol]
   Genes: SLC32A1
   Evidence: PMID 12750892, 15383652

172. MAR08354
   4-aminobutyrate [extracellular] + H+ [extracellular] => 4-aminobutyrate [cytosol] + H+ [cytosol]
   Genes: SLC36A1

173. Transport of GABA (MAR07752)
   4-aminobutyrate [cytosol] => 4-aminobutyrate [nucleus]

174. MAR09604
   4-aminobutyrate [extracellular] + 2 chloride [extracellular] + 3 Na+ [extracellular] => 4-aminobutyrate [cytosol] + 2 chloride [cytosol] + 3 Na+ [cytosol]
   Genes: SLC6A12

175. Malonate Transport, Antiport with Chloride (MAR10361)
   chloride [extracellular] + malonate [cytosol] <=> chloride [cytosol] + malonate [extracellular]
   Evidence: PMID 3627105

176. Transport of L-Cysteate, Taurine Transport System (MAR10379)
   chloride [extracellular] + 2 Na+ [extracellular] + L-cysteate [extracellular] <=> chloride [cytosol] + L-cysteate [cytosol] + 2 Na+ [cytosol]
   Evidence: PMID 4716833

177. 2-Methylbutyrylglycine Transport, Extracellular (MAR11450)
   chloride [cytosol] + 3 Na+ [cytosol] + 2-methylbutyrylglycine [cytosol] <=> chloride [extracellular] + 3 Na+ [extracellular] + 2-methylbutyrylglycine [extracellular]
   Genes: SLC6A5
   Evidence: PMID 16899062, 2345678, 15817498, 12719981

178. MAR05455
   chloride [extracellular] + glycine [extracellular] + 2 Na+ [extracellular] => chloride [cytosol] + glycine [cytosol] + 2 Na+ [cytosol]
   Genes: SLC6A9 or SLC6A14
   Evidence: PMID 12719981

179. 3-Methyl-Crotonyl-Glycine Transport, Extracellular (MAR11453)
   chloride [cytosol] + 3 Na+ [cytosol] + 3-methylcrotonoylglycine [cytosol] <=> chloride [extracellular] + 3 Na+ [extracellular] + 3-methylcrotonoylglycine [extracellular]
   Genes: SLC6A5
   Evidence: PMID 20649585, 12719981

180. MAR05457
   chloride [extracellular] + glycine [extracellular] + 3 Na+ [extracellular] => chloride [cytosol] + glycine [cytosol] + 3 Na+ [cytosol]
   Genes: SLC6A5

181. Isovalerylglycine Transport, Extracellular (MAR11456)
   chloride [cytosol] + 3 Na+ [cytosol] + isovalerylglycine [cytosol] <=> chloride [extracellular] + 3 Na+ [extracellular] + isovalerylglycine [extracellular]
   Genes: SLC6A5
   Evidence: PMID 20649585, 12719981

182. MAR06058
   chloride [extracellular] => chloride [cytosol]
   Genes: SLC26A7 or SLC26A9
   Evidence: PMID 12811560

183. Chloride Hydroxide Mitochondrial Transport (MAR13027)
   hydroxide [cytosol] + chloride [mitochondria] <=> chloride [cytosol] + hydroxide [mitochondria]

184. CLCFTRtm (MAR13077)
   chloride [cytosol] <=> chloride [mitochondria]

185. MAR06524
   chloride [extracellular] + Na+ [extracellular] => chloride [cytosol] + Na+ [cytosol]
   Genes: SLC12A3

186. MAR06525
   chloride [extracellular] + HCO3- [cytosol] => chloride [cytosol] + HCO3- [extracellular]
   Genes: SLC4A1 or SLC26A4 or SLC26A3 or SLC4A9 or SLC4A3 or SLC4A2

187. MAR06112
   HCO3- [cytosol] + S-glutathionyl-2-4-dinitrobenzene [cytosol] + thyroxine [extracellular] <=> HCO3- [extracellular] + S-glutathionyl-2-4-dinitrobenzene [extracellular] + thyroxine [cytosol]
   Genes: SLCO1A2 and SLCO1B3
   Evidence: PMID 14579113, 11076396

188. MAR06113
   HCO3- [cytosol] + S-glutathionyl-ethacrynic acid [cytosol] + thyroxine [extracellular] <=> HCO3- [extracellular] + S-glutathionyl-ethacrynic acid [extracellular] + thyroxine [cytosol]
   Genes: SLCO1A2 and SLCO1B3
   Evidence: PMID 14579113, 11076396

189. MAR06115
   HCO3- [cytosol] + S-glutathionyl-2-4-dinitrobenzene [cytosol] + triiodothyronine [extracellular] <=> HCO3- [extracellular] + S-glutathionyl-2-4-dinitrobenzene [extracellular] + triiodothyronine [cytosol]
   Genes: SLCO1A2 and SLCO1B3
   Evidence: PMID 14579113, 11076396

190. MAR06116
   HCO3- [cytosol] + S-glutathionyl-ethacrynic acid [cytosol] + triiodothyronine [extracellular] <=> HCO3- [extracellular] + S-glutathionyl-ethacrynic acid [extracellular] + triiodothyronine [cytosol]
   Genes: SLCO1A2 and SLCO1B3
   Evidence: PMID 14579113, 11076396

191. MAR06118
   HCO3- [cytosol] + reverse triiodthyronine [extracellular] + S-glutathionyl-2-4-dinitrobenzene [cytosol] <=> HCO3- [extracellular] + reverse triiodthyronine [cytosol] + S-glutathionyl-2-4-dinitrobenzene [extracellular]
   Genes: SLCO1A2 and SLCO1B3
   Evidence: PMID 14579113, 11076396

192. MAR06119
   HCO3- [cytosol] + reverse triiodthyronine [extracellular] + S-glutathionyl-ethacrynic acid [cytosol] <=> HCO3- [extracellular] + reverse triiodthyronine [cytosol] + S-glutathionyl-ethacrynic acid [extracellular]
   Genes: SLCO1A2 and SLCO1B3
   Evidence: PMID 14579113, 11076396

193. MAR06121
   HCO3- [cytosol] + prostaglandin E2 [extracellular] + S-glutathionyl-2-4-dinitrobenzene [cytosol] <=> HCO3- [extracellular] + prostaglandin E2 [cytosol] + S-glutathionyl-2-4-dinitrobenzene [extracellular]
   Genes: SLCO1A2 and SLCO1B3
   Evidence: PMID 14579113, 11076396

194. MAR06122
   HCO3- [cytosol] + prostaglandin E2 [extracellular] + S-glutathionyl-ethacrynic acid [cytosol] <=> HCO3- [extracellular] + prostaglandin E2 [cytosol] + S-glutathionyl-ethacrynic acid [extracellular]
   Genes: SLCO1A2 and SLCO1B3
   Evidence: PMID 14579113, 11076396

195. MAR06126
   glutathionyl-leukotriene C4 [cytosol] + HCO3- [cytosol] + leukotriene C4 [extracellular] <=> glutathionyl-leukotriene C4 [extracellular] + HCO3- [extracellular] + leukotriene C4 [cytosol]
   Genes: SLCO1B1
   Evidence: PMID 14579113, 11076396

196. MAR06130
   estrone 3-sulfate [extracellular] + glutathionyl-leukotriene C4 [cytosol] + HCO3- [cytosol] <=> estrone 3-sulfate [cytosol] + glutathionyl-leukotriene C4 [extracellular] + HCO3- [extracellular]
   Genes: SLCO1B1
   Evidence: PMID 14579113, 11076396

197. MAR06131
   estrone 3-sulfate [extracellular] + HCO3- [cytosol] + S-glutathionyl-2-4-dinitrobenzene [cytosol] <=> estrone 3-sulfate [cytosol] + HCO3- [extracellular] + S-glutathionyl-2-4-dinitrobenzene [extracellular]
   Genes: SLCO1B1
   Evidence: PMID 14579113, 11076396

198. MAR06132
   estrone 3-sulfate [extracellular] + HCO3- [cytosol] + S-glutathionyl-ethacrynic acid [cytosol] <=> estrone 3-sulfate [cytosol] + HCO3- [extracellular] + S-glutathionyl-ethacrynic acid [extracellular]
   Genes: SLCO1B1
   Evidence: PMID 14579113, 11076396

199. MAR07944
   estrone 3-sulfate [cytosol] <=> estrone 3-sulfate [endoplasmic reticulum]

200. Estrone-Sulphate Transport by ABCa11 (MAR09880)
   ATP [cytosol] + estrone 3-sulfate [cytosol] + H2O [cytosol] => ADP [cytosol] + estrone 3-sulfate [extracellular] + H+ [cytosol] + Pi [cytosol]
   Genes: ABCC11

201. MAR06129
   estrone 3-sulfate [extracellular] + HCO3- [cytosol] => estrone 3-sulfate [cytosol] + HCO3- [extracellular]
   Genes: SLCO1A2 or SLCO4A1 or SLCO1B3 or SLCO1B1 or SLCO2B1 or SLCO1C1 or SLCO3A1

202. MAR06127
   HCO3- [cytosol] + leukotriene C4 [extracellular] + S-glutathionyl-2-4-dinitrobenzene [cytosol] <=> HCO3- [extracellular] + leukotriene C4 [cytosol] + S-glutathionyl-2-4-dinitrobenzene [extracellular]
   Genes: SLCO1B1
   Evidence: PMID 14579113, 11076396

203. MAR06128
   HCO3- [cytosol] + leukotriene C4 [extracellular] + S-glutathionyl-ethacrynic acid [cytosol] <=> HCO3- [extracellular] + leukotriene C4 [cytosol] + S-glutathionyl-ethacrynic acid [extracellular]
   Genes: SLCO1B1
   Evidence: PMID 14579113, 11076396

204. MAR06133
   dehydroepiandrosterone sulfate [extracellular] + glutathionyl-leukotriene C4 [cytosol] + HCO3- [cytosol] <=> dehydroepiandrosterone sulfate [cytosol] + glutathionyl-leukotriene C4 [extracellular] + HCO3- [extracellular]
   Genes: SLCO1B1
   Evidence: PMID 14579113, 11076396

205. MAR06134
   dehydroepiandrosterone sulfate [extracellular] + HCO3- [cytosol] + S-glutathionyl-2-4-dinitrobenzene [cytosol] <=> dehydroepiandrosterone sulfate [cytosol] + HCO3- [extracellular] + S-glutathionyl-2-4-dinitrobenzene [extracellular]
   Genes: SLCO1B1
   Evidence: PMID 14579113, 11076396

206. MAR06135
   dehydroepiandrosterone sulfate [extracellular] + HCO3- [cytosol] + S-glutathionyl-ethacrynic acid [cytosol] <=> dehydroepiandrosterone sulfate [cytosol] + HCO3- [extracellular] + S-glutathionyl-ethacrynic acid [extracellular]
   Genes: SLCO1B1
   Evidence: PMID 14579113, 11076396

207. MAR07951
   dehydroepiandrosterone sulfate [cytosol] <=> dehydroepiandrosterone sulfate [endoplasmic reticulum]

208. Dhea Transport by ABCa11 (MAR09877)
   ATP [cytosol] + dehydroepiandrosterone sulfate [cytosol] + H2O [cytosol] => ADP [cytosol] + dehydroepiandrosterone sulfate [extracellular] + H+ [cytosol] + Pi [cytosol]
   Genes: ABCC11

209. MAR06249
   dehydroepiandrosterone sulfate [extracellular] => dehydroepiandrosterone sulfate [cytosol]
   Genes: ABCC11 or SLCO2B1
   Evidence: PMID 12883891, 12856180, 11023036, 1554704, 18021224, 4553030, 793184, 8725559, 8781017, 12739169

210. MAR08847
   dehydroepiandrosterone sulfate [extracellular] + HCO3- [cytosol] => dehydroepiandrosterone sulfate [cytosol] + HCO3- [extracellular]
   Genes: SLCO1A2 or SLCO1B3 or SLCO1B1 or SLCO2B1

211. MAR06139
   glutathionyl-leukotriene C4 [cytosol] + HCO3- [cytosol] + LTD4 [extracellular] <=> glutathionyl-leukotriene C4 [extracellular] + HCO3- [extracellular] + LTD4 [cytosol]
   Genes: SLCO1B1
   Evidence: PMID 14579113, 11076396

212. MAR06145
   glutathionyl-leukotriene C4 [cytosol] + HCO3- [cytosol] + thromboxane B2 [extracellular] <=> glutathionyl-leukotriene C4 [extracellular] + HCO3- [extracellular] + thromboxane B2 [cytosol]
   Genes: SLCO1B1
   Evidence: PMID 14579113, 11076396

213. MAR06148
   glutathionyl-leukotriene C4 [cytosol] + HCO3- [cytosol] + leukotriene A4 [extracellular] <=> glutathionyl-leukotriene C4 [extracellular] + HCO3- [extracellular] + leukotriene A4 [cytosol]
   Genes: SLCO1B1
   Evidence: PMID 14579113, 11076396

214. MAR06151
   glutathionyl-leukotriene C4 [cytosol] + HCO3- [cytosol] + leukotriene B4 [extracellular] <=> glutathionyl-leukotriene C4 [extracellular] + HCO3- [extracellular] + leukotriene B4 [cytosol]
   Genes: SLCO1B1
   Evidence: PMID 14579113, 11076396

215. MAR06154
   glutathionyl-leukotriene C4 [cytosol] + HCO3- [cytosol] + leukotriene E4 [extracellular] <=> glutathionyl-leukotriene C4 [extracellular] + HCO3- [extracellular] + leukotriene E4 [cytosol]
   Genes: SLCO1B1
   Evidence: PMID 14579113, 11076396

216. MAR06157
   glutathionyl-leukotriene C4 [cytosol] + HCO3- [cytosol] + leukotriene F4 [extracellular] <=> glutathionyl-leukotriene C4 [extracellular] + HCO3- [extracellular] + leukotriene F4 [cytosol]
   Genes: SLCO1B1
   Evidence: PMID 14579113, 11076396

217. MAR06163
   glutathionyl-leukotriene C4 [cytosol] + HCO3- [cytosol] + prostaglandin A1 [extracellular] <=> glutathionyl-leukotriene C4 [extracellular] + HCO3- [extracellular] + prostaglandin A1 [cytosol]
   Genes: SLCO1B1
   Evidence: PMID 14579113, 11076396

218. MAR06166
   glutathionyl-leukotriene C4 [cytosol] + HCO3- [cytosol] + prostaglandin A2 [extracellular] <=> glutathionyl-leukotriene C4 [extracellular] + HCO3- [extracellular] + prostaglandin A2 [cytosol]
   Genes: SLCO1B1
   Evidence: PMID 14579113, 11076396

219. MAR06169
   glutathionyl-leukotriene C4 [cytosol] + HCO3- [cytosol] + prostaglandin B1 [extracellular] <=> glutathionyl-leukotriene C4 [extracellular] + HCO3- [extracellular] + prostaglandin B1 [cytosol]
   Genes: SLCO1B1
   Evidence: PMID 14579113, 11076396

220. MAR06172
   glutathionyl-leukotriene C4 [cytosol] + HCO3- [cytosol] + prostaglandin B2 [extracellular] <=> glutathionyl-leukotriene C4 [extracellular] + HCO3- [extracellular] + prostaglandin B2 [cytosol]
   Genes: SLCO1B1
   Evidence: PMID 14579113, 11076396

221. MAR06175
   glutathionyl-leukotriene C4 [cytosol] + HCO3- [cytosol] + prostaglandin C1 [extracellular] <=> glutathionyl-leukotriene C4 [extracellular] + HCO3- [extracellular] + prostaglandin C1 [cytosol]
   Genes: SLCO1B1
   Evidence: PMID 14579113, 11076396

222. MAR06178
   glutathionyl-leukotriene C4 [cytosol] + HCO3- [cytosol] + prostaglandin C2 [extracellular] <=> glutathionyl-leukotriene C4 [extracellular] + HCO3- [extracellular] + prostaglandin C2 [cytosol]
   Genes: SLCO1B1
   Evidence: PMID 14579113, 11076396

223. MAR06181
   glutathionyl-leukotriene C4 [cytosol] + HCO3- [cytosol] + prostaglandin D1 [extracellular] <=> glutathionyl-leukotriene C4 [extracellular] + HCO3- [extracellular] + prostaglandin D1 [cytosol]
   Genes: SLCO1B1
   Evidence: PMID 14579113, 11076396

224. MAR06184
   glutathionyl-leukotriene C4 [cytosol] + HCO3- [cytosol] + prostaglandin D2 [extracellular] <=> glutathionyl-leukotriene C4 [extracellular] + HCO3- [extracellular] + prostaglandin D2 [cytosol]
   Genes: SLCO1B1
   Evidence: PMID 14579113, 11076396

225. MAR06187
   glutathionyl-leukotriene C4 [cytosol] + HCO3- [cytosol] + prostaglandin D3 [extracellular] <=> glutathionyl-leukotriene C4 [extracellular] + HCO3- [extracellular] + prostaglandin D3 [cytosol]
   Genes: SLCO1B1
   Evidence: PMID 14579113, 11076396

226. MAR06190
   glutathionyl-leukotriene C4 [cytosol] + HCO3- [cytosol] + prostaglandin E1 [extracellular] <=> glutathionyl-leukotriene C4 [extracellular] + HCO3- [extracellular] + prostaglandin E1 [cytosol]
   Genes: SLCO1B1
   Evidence: PMID 14579113, 11076396

227. MAR06193
   glutathionyl-leukotriene C4 [cytosol] + HCO3- [cytosol] + prostaglandin E3 [extracellular] <=> glutathionyl-leukotriene C4 [extracellular] + HCO3- [extracellular] + prostaglandin E3 [cytosol]
   Genes: SLCO1B1
   Evidence: PMID 14579113, 11076396

228. MAR06196
   glutathionyl-leukotriene C4 [cytosol] + HCO3- [cytosol] + prostaglandin F1alpha [extracellular] <=> glutathionyl-leukotriene C4 [extracellular] + HCO3- [extracellular] + prostaglandin F1alpha [cytosol]
   Genes: SLCO1B1
   Evidence: PMID 14579113, 11076396

229. MAR06199
   glutathionyl-leukotriene C4 [cytosol] + HCO3- [cytosol] + prostaglandin F2alpha [extracellular] <=> glutathionyl-leukotriene C4 [extracellular] + HCO3- [extracellular] + prostaglandin F2alpha [cytosol]
   Genes: SLCO1B1
   Evidence: PMID 14579113, 11076396

230. MAR06202
   glutathionyl-leukotriene C4 [cytosol] + HCO3- [cytosol] + prostaglandin F2beta [extracellular] <=> glutathionyl-leukotriene C4 [extracellular] + HCO3- [extracellular] + prostaglandin F2beta [cytosol]
   Genes: SLCO1B1
   Evidence: PMID 14579113, 11076396

231. MAR06205
   glutathionyl-leukotriene C4 [cytosol] + HCO3- [cytosol] + prostaglandin G2 [extracellular] <=> glutathionyl-leukotriene C4 [extracellular] + HCO3- [extracellular] + prostaglandin G2 [cytosol]
   Genes: SLCO1B1
   Evidence: PMID 14579113, 11076396

232. MAR06208
   glutathionyl-leukotriene C4 [cytosol] + HCO3- [cytosol] + prostaglandin H2 [extracellular] <=> glutathionyl-leukotriene C4 [extracellular] + HCO3- [extracellular] + prostaglandin H2 [cytosol]
   Genes: SLCO1B1
   Evidence: PMID 14579113, 11076396

233. MAR06211
   glutathionyl-leukotriene C4 [cytosol] + HCO3- [cytosol] + prostaglandin I2 [extracellular] <=> glutathionyl-leukotriene C4 [extracellular] + HCO3- [extracellular] + prostaglandin I2 [cytosol]
   Genes: SLCO1B1
   Evidence: PMID 14579113, 11076396

234. Resistance-Nodulation-Cell Division (Rnd) Tcdb:2.A.60.1.5 (MAR02396)
   glutathionyl-leukotriene C4 [cytosol] + HCO3- [cytosol] + 10-HETE [extracellular] <=> 10-HETE [cytosol] + glutathionyl-leukotriene C4 [extracellular] + HCO3- [extracellular]
   Genes: SLCO1B1
   Evidence: PMID 11076396, 14579113

235. Resistance-Nodulation-Cell Division (Rnd) Tcdb:2.A.60.1.5 (MAR02398)
   HCO3- [cytosol] + S-glutathionyl-2-4-dinitrobenzene [cytosol] + 10-HETE [extracellular] <=> 10-HETE [cytosol] + HCO3- [extracellular] + S-glutathionyl-2-4-dinitrobenzene [extracellular]
   Genes: SLCO1B1
   Evidence: PMID 11076396, 14579113

236. Resistance-Nodulation-Cell Division (Rnd) Tcdb:2.A.60.1.5 (MAR02400)
   HCO3- [cytosol] + S-glutathionyl-ethacrynic acid [cytosol] + 10-HETE [extracellular] <=> 10-HETE [cytosol] + HCO3- [extracellular] + S-glutathionyl-ethacrynic acid [extracellular]
   Genes: SLCO1B1
   Evidence: PMID 11076396, 14579113

237. Resistance-Nodulation-Cell Division (Rnd) Tcdb:2.A.60.1.2 (MAR02402)
   GSH [cytosol] + HCO3- [cytosol] + 10-HETE [extracellular] <=> 10-HETE [cytosol] + GSH [extracellular] + HCO3- [extracellular]
   Genes: SLCO2A1
   Evidence: PMID 11076394, 11076396, 14579113

238. Organic Anion Transporter 5 Utilized Transport (MAR02404)
   10-HETE [extracellular] <=> 10-HETE [cytosol]
   Genes: SLC22A10
   Evidence: PMID 11023036, 12739169, 12856180, 12883891, 1554704, 18021224, 4553030, 793184, 8725559, 8781017

239. Transport of W-Hydroxyl Arachidonic Acid, Active Transport (MAR10409)
   10-HETE [cytosol] + ATP [cytosol] + H2O [cytosol] => ADP [cytosol] + H+ [cytosol] + Pi [cytosol] + 10-HETE [extracellular]
   Evidence: PMID 24653705, 9831619, 5555776, 23104810

240. MAR06214
   GSH [cytosol] + HCO3- [cytosol] + noradrenaline [extracellular] <=> GSH [extracellular] + HCO3- [extracellular] + noradrenaline [cytosol]
   Genes: SLCO1A2 and SLCO1B3
   Evidence: PMID 14579113

241. MAR06215
   GSH [cytosol] + HCO3- [cytosol] + serotonin [extracellular] <=> GSH [extracellular] + HCO3- [extracellular] + serotonin [cytosol]
   Genes: SLCO1A2 and SLCO1B3
   Evidence: PMID 14579113

242. MAR06219
   GSH [cytosol] + HCO3- [cytosol] + LTD4 [extracellular] <=> GSH [extracellular] + HCO3- [extracellular] + LTD4 [cytosol]
   Genes: SLCO2A1
   Evidence: PMID 11076394, 11076396, 14579113

243. MAR06221
   GSH [cytosol] + HCO3- [cytosol] + leukotriene A4 [extracellular] <=> GSH [extracellular] + HCO3- [extracellular] + leukotriene A4 [cytosol]
   Genes: SLCO2A1
   Evidence: PMID 11076394, 11076396, 14579113

244. MAR06222
   GSH [cytosol] + HCO3- [cytosol] + leukotriene B4 [extracellular] <=> GSH [extracellular] + HCO3- [extracellular] + leukotriene B4 [cytosol]
   Genes: SLCO2A1
   Evidence: PMID 11076394, 11076396, 14579113

245. MAR06223
   GSH [cytosol] + HCO3- [cytosol] + leukotriene F4 [extracellular] <=> GSH [extracellular] + HCO3- [extracellular] + leukotriene F4 [cytosol]
   Genes: SLCO2A1
   Evidence: PMID 11076394, 11076396, 14579113

246. MAR06224
   GSH [cytosol] + HCO3- [cytosol] + prostaglandin A1 [extracellular] <=> GSH [extracellular] + HCO3- [extracellular] + prostaglandin A1 [cytosol]
   Genes: SLCO2A1
   Evidence: PMID 11076394, 11076396, 14579113

247. MAR06225
   GSH [cytosol] + HCO3- [cytosol] + prostaglandin A2 [extracellular] <=> GSH [extracellular] + HCO3- [extracellular] + prostaglandin A2 [cytosol]
   Genes: SLCO2A1
   Evidence: PMID 11076394, 11076396, 14579113

248. MAR06226
   GSH [cytosol] + HCO3- [cytosol] + prostaglandin B1 [extracellular] <=> GSH [extracellular] + HCO3- [extracellular] + prostaglandin B1 [cytosol]
   Genes: SLCO2A1
   Evidence: PMID 11076394, 11076396, 14579113

249. MAR06227
   GSH [cytosol] + HCO3- [cytosol] + prostaglandin B2 [extracellular] <=> GSH [extracellular] + HCO3- [extracellular] + prostaglandin B2 [cytosol]
   Genes: SLCO2A1
   Evidence: PMID 11076394, 11076396, 14579113

250. MAR06228
   GSH [cytosol] + HCO3- [cytosol] + prostaglandin C1 [extracellular] <=> GSH [extracellular] + HCO3- [extracellular] + prostaglandin C1 [cytosol]
   Genes: SLCO2A1
   Evidence: PMID 11076394, 11076396, 14579113

251. MAR06229
   GSH [cytosol] + HCO3- [cytosol] + prostaglandin C2 [extracellular] <=> GSH [extracellular] + HCO3- [extracellular] + prostaglandin C2 [cytosol]
   Genes: SLCO2A1
   Evidence: PMID 11076394, 11076396, 14579113

252. MAR06230
   GSH [cytosol] + HCO3- [cytosol] + prostaglandin D1 [extracellular] <=> GSH [extracellular] + HCO3- [extracellular] + prostaglandin D1 [cytosol]
   Genes: SLCO2A1
   Evidence: PMID 11076394, 11076396, 14579113

253. MAR06231
   GSH [cytosol] + HCO3- [cytosol] + prostaglandin D2 [extracellular] <=> GSH [extracellular] + HCO3- [extracellular] + prostaglandin D2 [cytosol]
   Genes: SLCO2A1
   Evidence: PMID 11076394, 11076396, 14579113

254. MAR06232
   GSH [cytosol] + HCO3- [cytosol] + prostaglandin D3 [extracellular] <=> GSH [extracellular] + HCO3- [extracellular] + prostaglandin D3 [cytosol]
   Genes: SLCO2A1
   Evidence: PMID 11076394, 11076396, 14579113

255. MAR06233
   GSH [cytosol] + HCO3- [cytosol] + prostaglandin E1 [extracellular] <=> GSH [extracellular] + HCO3- [extracellular] + prostaglandin E1 [cytosol]
   Genes: SLCO2A1
   Evidence: PMID 11076394, 11076396, 14579113

256. MAR06234
   GSH [cytosol] + HCO3- [cytosol] + prostaglandin E3 [extracellular] <=> GSH [extracellular] + HCO3- [extracellular] + prostaglandin E3 [cytosol]
   Genes: SLCO2A1
   Evidence: PMID 11076394, 11076396, 14579113

257. MAR06235
   GSH [cytosol] + HCO3- [cytosol] + prostaglandin F1alpha [extracellular] <=> GSH [extracellular] + HCO3- [extracellular] + prostaglandin F1alpha [cytosol]
   Genes: SLCO2A1
   Evidence: PMID 11076394, 11076396, 14579113

258. MAR06236
   GSH [cytosol] + HCO3- [cytosol] + prostaglandin F2alpha [extracellular] <=> GSH [extracellular] + HCO3- [extracellular] + prostaglandin F2alpha [cytosol]
   Genes: SLCO2A1
   Evidence: PMID 11076394, 11076396, 14579113

259. MAR06237
   GSH [cytosol] + HCO3- [cytosol] + prostaglandin F2beta [extracellular] <=> GSH [extracellular] + HCO3- [extracellular] + prostaglandin F2beta [cytosol]
   Genes: SLCO2A1
   Evidence: PMID 11076394, 11076396, 14579113

260. MAR06238
   GSH [cytosol] + HCO3- [cytosol] + prostaglandin G2 [extracellular] <=> GSH [extracellular] + HCO3- [extracellular] + prostaglandin G2 [cytosol]
   Genes: SLCO2A1
   Evidence: PMID 11076394, 11076396, 14579113

261. MAR06239
   GSH [cytosol] + HCO3- [cytosol] + prostaglandin H2 [extracellular] <=> GSH [extracellular] + HCO3- [extracellular] + prostaglandin H2 [cytosol]
   Genes: SLCO2A1
   Evidence: PMID 11076394, 11076396, 14579113

262. MAR06240
   GSH [cytosol] + HCO3- [cytosol] + prostaglandin I2 [extracellular] <=> GSH [extracellular] + HCO3- [extracellular] + prostaglandin I2 [cytosol]
   Genes: SLCO2A1
   Evidence: PMID 11076394, 11076396, 14579113

263. MAR06140
   HCO3- [cytosol] + LTD4 [extracellular] + S-glutathionyl-2-4-dinitrobenzene [cytosol] <=> HCO3- [extracellular] + LTD4 [cytosol] + S-glutathionyl-2-4-dinitrobenzene [extracellular]
   Genes: SLCO1B1
   Evidence: PMID 14579113, 11076396

264. MAR06141
   HCO3- [cytosol] + LTD4 [extracellular] + S-glutathionyl-ethacrynic acid [cytosol] <=> HCO3- [extracellular] + LTD4 [cytosol] + S-glutathionyl-ethacrynic acid [extracellular]
   Genes: SLCO1B1
   Evidence: PMID 14579113, 11076396

265. MAR06146
   HCO3- [cytosol] + S-glutathionyl-2-4-dinitrobenzene [cytosol] + thromboxane B2 [extracellular] <=> HCO3- [extracellular] + S-glutathionyl-2-4-dinitrobenzene [extracellular] + thromboxane B2 [cytosol]
   Genes: SLCO1B1
   Evidence: PMID 14579113, 11076396

266. MAR06147
   HCO3- [cytosol] + S-glutathionyl-ethacrynic acid [cytosol] + thromboxane B2 [extracellular] <=> HCO3- [extracellular] + S-glutathionyl-ethacrynic acid [extracellular] + thromboxane B2 [cytosol]
   Genes: SLCO1B1
   Evidence: PMID 14579113, 11076396

267. MAR06149
   HCO3- [cytosol] + leukotriene A4 [extracellular] + S-glutathionyl-2-4-dinitrobenzene [cytosol] <=> HCO3- [extracellular] + leukotriene A4 [cytosol] + S-glutathionyl-2-4-dinitrobenzene [extracellular]
   Genes: SLCO1B1
   Evidence: PMID 14579113, 11076396

268. MAR06150
   HCO3- [cytosol] + leukotriene A4 [extracellular] + S-glutathionyl-ethacrynic acid [cytosol] <=> HCO3- [extracellular] + leukotriene A4 [cytosol] + S-glutathionyl-ethacrynic acid [extracellular]
   Genes: SLCO1B1
   Evidence: PMID 14579113, 11076396

269. MAR06152
   HCO3- [cytosol] + leukotriene B4 [extracellular] + S-glutathionyl-2-4-dinitrobenzene [cytosol] <=> HCO3- [extracellular] + leukotriene B4 [cytosol] + S-glutathionyl-2-4-dinitrobenzene [extracellular]
   Genes: SLCO1B1
   Evidence: PMID 14579113, 11076396

270. MAR06153
   HCO3- [cytosol] + leukotriene B4 [extracellular] + S-glutathionyl-ethacrynic acid [cytosol] <=> HCO3- [extracellular] + leukotriene B4 [cytosol] + S-glutathionyl-ethacrynic acid [extracellular]
   Genes: SLCO1B1
   Evidence: PMID 14579113, 11076396

271. MAR06155
   HCO3- [cytosol] + leukotriene E4 [extracellular] + S-glutathionyl-2-4-dinitrobenzene [cytosol] <=> HCO3- [extracellular] + leukotriene E4 [cytosol] + S-glutathionyl-2-4-dinitrobenzene [extracellular]
   Genes: SLCO1B1
   Evidence: PMID 14579113, 11076396

272. MAR06156
   HCO3- [cytosol] + leukotriene E4 [extracellular] + S-glutathionyl-ethacrynic acid [cytosol] <=> HCO3- [extracellular] + leukotriene E4 [cytosol] + S-glutathionyl-ethacrynic acid [extracellular]
   Genes: SLCO1B1
   Evidence: PMID 14579113, 11076396

273. MAR06158
   HCO3- [cytosol] + leukotriene F4 [extracellular] + S-glutathionyl-2-4-dinitrobenzene [cytosol] <=> HCO3- [extracellular] + leukotriene F4 [cytosol] + S-glutathionyl-2-4-dinitrobenzene [extracellular]
   Genes: SLCO1B1
   Evidence: PMID 14579113, 11076396

274. MAR06159
   HCO3- [cytosol] + leukotriene F4 [extracellular] + S-glutathionyl-ethacrynic acid [cytosol] <=> HCO3- [extracellular] + leukotriene F4 [cytosol] + S-glutathionyl-ethacrynic acid [extracellular]
   Genes: SLCO1B1
   Evidence: PMID 14579113, 11076396

275. MAR06164
   HCO3- [cytosol] + prostaglandin A1 [extracellular] + S-glutathionyl-2-4-dinitrobenzene [cytosol] <=> HCO3- [extracellular] + prostaglandin A1 [cytosol] + S-glutathionyl-2-4-dinitrobenzene [extracellular]
   Genes: SLCO1B1
   Evidence: PMID 14579113, 11076396

276. MAR06165
   HCO3- [cytosol] + prostaglandin A1 [extracellular] + S-glutathionyl-ethacrynic acid [cytosol] <=> HCO3- [extracellular] + prostaglandin A1 [cytosol] + S-glutathionyl-ethacrynic acid [extracellular]
   Genes: SLCO1B1
   Evidence: PMID 14579113, 11076396

277. MAR06167
   HCO3- [cytosol] + prostaglandin A2 [extracellular] + S-glutathionyl-2-4-dinitrobenzene [cytosol] <=> HCO3- [extracellular] + prostaglandin A2 [cytosol] + S-glutathionyl-2-4-dinitrobenzene [extracellular]
   Genes: SLCO1B1
   Evidence: PMID 14579113, 11076396

278. MAR06168
   HCO3- [cytosol] + prostaglandin A2 [extracellular] + S-glutathionyl-ethacrynic acid [cytosol] <=> HCO3- [extracellular] + prostaglandin A2 [cytosol] + S-glutathionyl-ethacrynic acid [extracellular]
   Genes: SLCO1B1
   Evidence: PMID 14579113, 11076396

279. MAR06170
   HCO3- [cytosol] + prostaglandin B1 [extracellular] + S-glutathionyl-2-4-dinitrobenzene [cytosol] <=> HCO3- [extracellular] + prostaglandin B1 [cytosol] + S-glutathionyl-2-4-dinitrobenzene [extracellular]
   Genes: SLCO1B1
   Evidence: PMID 14579113, 11076396

280. MAR06171
   HCO3- [cytosol] + prostaglandin B1 [extracellular] + S-glutathionyl-ethacrynic acid [cytosol] <=> HCO3- [extracellular] + prostaglandin B1 [cytosol] + S-glutathionyl-ethacrynic acid [extracellular]
   Genes: SLCO1B1
   Evidence: PMID 14579113, 11076396

281. MAR06173
   HCO3- [cytosol] + prostaglandin B2 [extracellular] + S-glutathionyl-2-4-dinitrobenzene [cytosol] <=> HCO3- [extracellular] + prostaglandin B2 [cytosol] + S-glutathionyl-2-4-dinitrobenzene [extracellular]
   Genes: SLCO1B1
   Evidence: PMID 14579113, 11076396

282. MAR06174
   HCO3- [cytosol] + prostaglandin B2 [extracellular] + S-glutathionyl-ethacrynic acid [cytosol] <=> HCO3- [extracellular] + prostaglandin B2 [cytosol] + S-glutathionyl-ethacrynic acid [extracellular]
   Genes: SLCO1B1
   Evidence: PMID 14579113, 11076396

283. MAR06176
   HCO3- [cytosol] + prostaglandin C1 [extracellular] + S-glutathionyl-2-4-dinitrobenzene [cytosol] <=> HCO3- [extracellular] + prostaglandin C1 [cytosol] + S-glutathionyl-2-4-dinitrobenzene [extracellular]
   Genes: SLCO1B1
   Evidence: PMID 14579113, 11076396

284. MAR06177
   HCO3- [cytosol] + prostaglandin C1 [extracellular] + S-glutathionyl-ethacrynic acid [cytosol] <=> HCO3- [extracellular] + prostaglandin C1 [cytosol] + S-glutathionyl-ethacrynic acid [extracellular]
   Genes: SLCO1B1
   Evidence: PMID 14579113, 11076396

285. MAR06179
   HCO3- [cytosol] + prostaglandin C2 [extracellular] + S-glutathionyl-2-4-dinitrobenzene [cytosol] <=> HCO3- [extracellular] + prostaglandin C2 [cytosol] + S-glutathionyl-2-4-dinitrobenzene [extracellular]
   Genes: SLCO1B1
   Evidence: PMID 14579113, 11076396

286. MAR06180
   HCO3- [cytosol] + prostaglandin C2 [extracellular] + S-glutathionyl-ethacrynic acid [cytosol] <=> HCO3- [extracellular] + prostaglandin C2 [cytosol] + S-glutathionyl-ethacrynic acid [extracellular]
   Genes: SLCO1B1
   Evidence: PMID 14579113, 11076396

287. MAR06182
   HCO3- [cytosol] + prostaglandin D1 [extracellular] + S-glutathionyl-2-4-dinitrobenzene [cytosol] <=> HCO3- [extracellular] + prostaglandin D1 [cytosol] + S-glutathionyl-2-4-dinitrobenzene [extracellular]
   Genes: SLCO1B1
   Evidence: PMID 14579113, 11076396

288. MAR06183
   HCO3- [cytosol] + prostaglandin D1 [extracellular] + S-glutathionyl-ethacrynic acid [cytosol] <=> HCO3- [extracellular] + prostaglandin D1 [cytosol] + S-glutathionyl-ethacrynic acid [extracellular]
   Genes: SLCO1B1
   Evidence: PMID 14579113, 11076396

289. MAR06185
   HCO3- [cytosol] + prostaglandin D2 [extracellular] + S-glutathionyl-2-4-dinitrobenzene [cytosol] <=> HCO3- [extracellular] + prostaglandin D2 [cytosol] + S-glutathionyl-2-4-dinitrobenzene [extracellular]
   Genes: SLCO1B1
   Evidence: PMID 14579113, 11076396

290. MAR06186
   HCO3- [cytosol] + prostaglandin D2 [extracellular] + S-glutathionyl-ethacrynic acid [cytosol] <=> HCO3- [extracellular] + prostaglandin D2 [cytosol] + S-glutathionyl-ethacrynic acid [extracellular]
   Genes: SLCO1B1
   Evidence: PMID 14579113, 11076396

291. MAR06188
   HCO3- [cytosol] + prostaglandin D3 [extracellular] + S-glutathionyl-2-4-dinitrobenzene [cytosol] <=> HCO3- [extracellular] + prostaglandin D3 [cytosol] + S-glutathionyl-2-4-dinitrobenzene [extracellular]
   Genes: SLCO1B1
   Evidence: PMID 14579113, 11076396

292. MAR06189
   HCO3- [cytosol] + prostaglandin D3 [extracellular] + S-glutathionyl-ethacrynic acid [cytosol] <=> HCO3- [extracellular] + prostaglandin D3 [cytosol] + S-glutathionyl-ethacrynic acid [extracellular]
   Genes: SLCO1B1
   Evidence: PMID 14579113, 11076396

293. MAR06191
   HCO3- [cytosol] + prostaglandin E1 [extracellular] + S-glutathionyl-2-4-dinitrobenzene [cytosol] <=> HCO3- [extracellular] + prostaglandin E1 [cytosol] + S-glutathionyl-2-4-dinitrobenzene [extracellular]
   Genes: SLCO1B1
   Evidence: PMID 14579113, 11076396

294. MAR06192
   HCO3- [cytosol] + prostaglandin E1 [extracellular] + S-glutathionyl-ethacrynic acid [cytosol] <=> HCO3- [extracellular] + prostaglandin E1 [cytosol] + S-glutathionyl-ethacrynic acid [extracellular]
   Genes: SLCO1B1
   Evidence: PMID 14579113, 11076396

295. MAR06194
   HCO3- [cytosol] + prostaglandin E3 [extracellular] + S-glutathionyl-2-4-dinitrobenzene [cytosol] <=> HCO3- [extracellular] + prostaglandin E3 [cytosol] + S-glutathionyl-2-4-dinitrobenzene [extracellular]
   Genes: SLCO1B1
   Evidence: PMID 14579113, 11076396

296. MAR06195
   HCO3- [cytosol] + prostaglandin E3 [extracellular] + S-glutathionyl-ethacrynic acid [cytosol] <=> HCO3- [extracellular] + prostaglandin E3 [cytosol] + S-glutathionyl-ethacrynic acid [extracellular]
   Genes: SLCO1B1
   Evidence: PMID 14579113, 11076396

297. MAR06197
   HCO3- [cytosol] + prostaglandin F1alpha [extracellular] + S-glutathionyl-2-4-dinitrobenzene [cytosol] <=> HCO3- [extracellular] + prostaglandin F1alpha [cytosol] + S-glutathionyl-2-4-dinitrobenzene [extracellular]
   Genes: SLCO1B1
   Evidence: PMID 14579113, 11076396

298. MAR06198
   HCO3- [cytosol] + prostaglandin F1alpha [extracellular] + S-glutathionyl-ethacrynic acid [cytosol] <=> HCO3- [extracellular] + prostaglandin F1alpha [cytosol] + S-glutathionyl-ethacrynic acid [extracellular]
   Genes: SLCO1B1
   Evidence: PMID 14579113, 11076396

299. MAR06200
   HCO3- [cytosol] + prostaglandin F2alpha [extracellular] + S-glutathionyl-2-4-dinitrobenzene [cytosol] <=> HCO3- [extracellular] + prostaglandin F2alpha [cytosol] + S-glutathionyl-2-4-dinitrobenzene [extracellular]
   Genes: SLCO1B1
   Evidence: PMID 14579113, 11076396

300. MAR06201
   HCO3- [cytosol] + prostaglandin F2alpha [extracellular] + S-glutathionyl-ethacrynic acid [cytosol] <=> HCO3- [extracellular] + prostaglandin F2alpha [cytosol] + S-glutathionyl-ethacrynic acid [extracellular]
   Genes: SLCO1B1
   Evidence: PMID 14579113, 11076396

301. MAR06203
   HCO3- [cytosol] + prostaglandin F2beta [extracellular] + S-glutathionyl-2-4-dinitrobenzene [cytosol] <=> HCO3- [extracellular] + prostaglandin F2beta [cytosol] + S-glutathionyl-2-4-dinitrobenzene [extracellular]
   Genes: SLCO1B1
   Evidence: PMID 14579113, 11076396

302. MAR06204
   HCO3- [cytosol] + prostaglandin F2beta [extracellular] + S-glutathionyl-ethacrynic acid [cytosol] <=> HCO3- [extracellular] + prostaglandin F2beta [cytosol] + S-glutathionyl-ethacrynic acid [extracellular]
   Genes: SLCO1B1
   Evidence: PMID 14579113, 11076396

303. MAR06206
   HCO3- [cytosol] + prostaglandin G2 [extracellular] + S-glutathionyl-2-4-dinitrobenzene [cytosol] <=> HCO3- [extracellular] + prostaglandin G2 [cytosol] + S-glutathionyl-2-4-dinitrobenzene [extracellular]
   Genes: SLCO1B1
   Evidence: PMID 14579113, 11076396

304. MAR06207
   HCO3- [cytosol] + prostaglandin G2 [extracellular] + S-glutathionyl-ethacrynic acid [cytosol] <=> HCO3- [extracellular] + prostaglandin G2 [cytosol] + S-glutathionyl-ethacrynic acid [extracellular]
   Genes: SLCO1B1
   Evidence: PMID 14579113, 11076396

305. MAR06209
   HCO3- [cytosol] + prostaglandin H2 [extracellular] + S-glutathionyl-2-4-dinitrobenzene [cytosol] <=> HCO3- [extracellular] + prostaglandin H2 [cytosol] + S-glutathionyl-2-4-dinitrobenzene [extracellular]
   Genes: SLCO1B1
   Evidence: PMID 14579113, 11076396

306. MAR06210
   HCO3- [cytosol] + prostaglandin H2 [extracellular] + S-glutathionyl-ethacrynic acid [cytosol] <=> HCO3- [extracellular] + prostaglandin H2 [cytosol] + S-glutathionyl-ethacrynic acid [extracellular]
   Genes: SLCO1B1
   Evidence: PMID 14579113, 11076396